A KEGG organism pathway
Organism: Lentisphaera profundi (Prokaryotes > Bacteria > Lentisphaerota > Lentisphaera)
Projected from a reference pathway through KEGG orthologs, so not all of it need apply to this organism.
Only part of this genome's gene assignments is listed here. (part 3 of 6)

Reaction sequence 42 (genes listed for only part of it):
(1) UDP-N-acetyl-alpha-D-glucosamine <=> UDP-3-O-(3-hydroxytetradecanoyl)-N-acetylglucosamine. (3R)-3-Hydroxytetradecanoyl-[acyl-carrier protein] + UDP-N-acetyl-alpha-D-glucosamine <=> Acyl-carrier protein + UDP-3-O-(3-hydroxytetradecanoyl)-N-acetylglucosamine (R04567, EC 2.3.1.129). Catalysed by UDP-N-acetylglucosamine acyltransferase: lpxA (PQO03_21515).
(2) UDP-3-O-(3-hydroxytetradecanoyl)-N-acetylglucosamine <=> UDP-3-O-(3-hydroxytetradecanoyl)-D-glucosamine. UDP-3-O-(3-hydroxytetradecanoyl)-N-acetylglucosamine + H2O <=> UDP-3-O-(3-hydroxytetradecanoyl)-D-glucosamine + Acetate (R04587, EC 3.5.1.108). Catalysed by UDP-3-O-[3-hydroxymyristoyl] N-acetylglucosamine deacetylase: lpxC (PQO03_21505).
(3) UDP-3-O-(3-hydroxytetradecanoyl)-D-glucosamine <=> UDP-2,3-bis(3-hydroxytetradecanoyl)glucosamine. UDP-3-O-(3-hydroxytetradecanoyl)-D-glucosamine + (3R)-3-Hydroxytetradecanoyl-[acyl-carrier protein] <=> UDP-2,3-bis(3-hydroxytetradecanoyl)glucosamine + Acyl-carrier protein (R04550, EC 2.3.1.191). Catalysed by UDP-3-O-[3-hydroxymyristoyl] glucosamine N-acyltransferase: lpxD (PQO03_19385).
(4) UDP-2,3-bis(3-hydroxytetradecanoyl)glucosamine <=> Lipid X. UDP-2,3-bis(3-hydroxytetradecanoyl)glucosamine + H2O <=> UMP + Lipid X (R04549, EC 3.6.1.54). Catalysed by UDP-2,3-diacylglucosamine hydrolase: lpxI (PQO03_11405).
(5) UDP-2,3-bis(3-hydroxytetradecanoyl)glucosamine + Lipid X <=> Lipid A disaccharide. UDP-2,3-bis(3-hydroxytetradecanoyl)glucosamine + Lipid X <=> UDP + Lipid A disaccharide (R04606, EC 2.4.1.182). Catalysed by lipid-A-disaccharide synthase: lpxB (PQO03_21280).
(6) Lipid A disaccharide <=> 2,3,2'3'-Tetrakis(3-hydroxytetradecanoyl)-D-glucosaminyl-1,6-beta-D-glucosamine 1,4'-bisphosphate. ATP + Lipid A disaccharide <=> ADP + 2,3,2'3'-Tetrakis(3-hydroxytetradecanoyl)-D-glucosaminyl-1,6-beta-D-glucosamine 1,4'-bisphosphate (R04657, EC 2.7.1.130). Catalysed by tetraacyldisaccharide 4'-kinase: lpxK (PQO03_00580).
(7) 2,3,2'3'-Tetrakis(3-hydroxytetradecanoyl)-D-glucosaminyl-1,6-beta-D-glucosamine 1,4'-bisphosphate <=> 3-Deoxy-D-manno-octulosonyl-lipid IV(A). 2,3,2'3'-Tetrakis(3-hydroxytetradecanoyl)-D-glucosaminyl-1,6-beta-D-glucosamine 1,4'-bisphosphate + CMP-3-deoxy-D-manno-octulosonate <=> 3-Deoxy-D-manno-octulosonyl-lipid IV(A) + CMP (R04658, EC 2.4.99.12). Catalysed by 3-deoxy-D-manno-octulosonic-acid transferase: PQO03_21345.
(8) 3-Deoxy-D-manno-octulosonyl-lipid IV(A) <=> KDO2-lipid IVA. 3-Deoxy-D-manno-octulosonyl-lipid IV(A) + CMP-3-deoxy-D-manno-octulosonate <=> KDO2-lipid IVA + CMP (R05074, EC 2.4.99.13). Catalysed by 3-deoxy-D-manno-octulosonic-acid transferase: PQO03_21345.
(9) KDO2-lipid IVA <=> Lauroyl-KDO2-lipid IV(A). Dodecanoyl-[acyl-carrier protein] + KDO2-lipid IVA <=> Lauroyl-KDO2-lipid IV(A) + Acyl-carrier protein (R05146, EC 2.3.1.241). Catalysed by Kdo2-lipid IVA lauroyltransferase/acyltransferase: PQO03_06510, PQO03_17540.
(10) Lauroyl-KDO2-lipid IV(A) <=> KDO2-lipid A. Reaction R05075.

Reaction sequence 43 (genes listed for only part of it):
(1) L-Aspartate <=> 4-Phospho-L-aspartate. Reaction R00480 (PQO03_13030), as in step 1 of reaction sequence 5.
(2) 4-Phospho-L-aspartate <=> L-Aspartate 4-semialdehyde. Reaction R02291 (PQO03_07105), as in step 2 of reaction sequence 5.
(3) L-Aspartate 4-semialdehyde <=> L-Homoserine. L-Homoserine + NAD+ <=> L-Aspartate 4-semialdehyde + NADH + H+ (R01773, EC 1.1.1.3). Catalysed by homoserine dehydrogenase: PQO03_09330. Alternatively: L-Homoserine + NADP+ <=> L-Aspartate 4-semialdehyde + NADPH + H+ (R01775, EC 1.1.1.3). Catalysed by homoserine dehydrogenase: PQO03_09330.
(4) L-Homoserine <=> O-Succinyl-L-homoserine. Succinyl-CoA + L-Homoserine <=> CoA + O-Succinyl-L-homoserine (R01777, EC 2.3.1.46). Catalysed by homoserine O-acetyltransferase/O-succinyltransferase: PQO03_15330.
(5) O-Succinyl-L-homoserine <=> L-Cystathionine. Reaction R03260.
(6) From the product of step 3: L-Homoserine <=> O-Phospho-L-homoserine. Reaction R01771.
(7) O-Phospho-L-homoserine <=> L-Cystathionine. Reaction R13363.
(8) L-Cystathionine <=> L-Homocysteine. L-Cystathionine + H2O <=> L-Homocysteine + Ammonia + Pyruvate (R01286, EC 4.4.1.13). Catalysed by cysteine-S-conjugate beta-lyase: PQO03_00290.
(9) L-Homocysteine <=> L-Methionine. 5-Methyltetrahydrofolate + L-Homocysteine <=> Tetrahydrofolate + L-Methionine (R00946, EC 2.1.1.13). Catalysed by 5-methyltetrahydrofolate--homocysteine methyltransferase: PQO03_11005. Alternatively: 5-Methyltetrahydropteroyltri-L-glutamate + L-Homocysteine <=> Tetrahydropteroyltri-L-glutamate + L-Methionine (R04405, EC 2.1.1.14). Catalysed by 5-methyltetrahydropteroyltriglutamate--homocysteine methyltransferase: metE (PQO03_09295).

Reaction sequence 44 (genes listed for only part of it):
(1) Cob(II)yrinate a,c diamide <=> Adenosyl cobyrinate a,c diamide. 2 ATP + 2 Cob(II)yrinate a,c diamide + [Reduced NADPH---hemoprotein reductase] <=> 2 Triphosphate + 2 Adenosyl cobyrinate a,c diamide + [Oxidized NADPH---hemoprotein reductase] (R12184, EC 2.5.1.17). Catalysed by cob(I)alamin adenosyltransferase: cobO (PQO03_18935).
(2) Adenosyl cobyrinate a,c diamide <=> Adenosyl cobyrinate hexaamide. Adenosyl cobyrinate a,c diamide + 4 L-Glutamine + 4 ATP + 4 H2O <=> Adenosyl cobyrinate hexaamide + 4 L-Glutamate + 4 Orthophosphate + 4 ADP (R05225, EC 6.3.5.10). Catalysed by adenosylcobyric acid synthase: PQO03_19170.
(3) Adenosyl cobyrinate hexaamide <=> Adenosyl cobinamide. Reaction R07302.
(4) Adenosyl cobinamide <=> Adenosyl cobinamide phosphate. Adenosyl cobinamide + ATP <=> Adenosyl cobinamide phosphate + ADP (R05221, EC 2.7.1.156). Catalysed by adenosylcobinamide kinase / adenosylcobinamide-phosphate guanylyltransferase: cobU (PQO03_04055). Alternatively: Adenosyl cobinamide + GTP <=> Adenosyl cobinamide phosphate + GDP (R06558, EC 2.7.1.156). Catalysed by adenosylcobinamide kinase / adenosylcobinamide-phosphate guanylyltransferase: cobU.
(5) Adenosyl cobinamide phosphate <=> Adenosine-GDP-cobinamide. Adenosyl cobinamide phosphate + GTP <=> Adenosine-GDP-cobinamide + Diphosphate (R05222, EC 2.7.7.62). Catalysed by adenosylcobinamide kinase / adenosylcobinamide-phosphate guanylyltransferase: cobU.
(6) New starting compound: Dimethylbenzimidazole <=> N1-(5-Phospho-alpha-D-ribosyl)-5,6-dimethylbenzimidazole. Nicotinate D-ribonucleotide + Dimethylbenzimidazole <=> Nicotinate + N1-(5-Phospho-alpha-D-ribosyl)-5,6-dimethylbenzimidazole + H+ (R04148, EC 2.4.2.21). Catalysed by nicotinate-nucleotide--dimethylbenzimidazole phosphoribosyltransferase: cobT (PQO03_04060).
(7) N1-(5-Phospho-alpha-D-ribosyl)-5,6-dimethylbenzimidazole <=> alpha-Ribazole. N1-(5-Phospho-alpha-D-ribosyl)-5,6-dimethylbenzimidazole + H2O <=> alpha-Ribazole + Orthophosphate (R04594, EC 3.1.3.73). Catalysed by alpha-ribazole phosphatase: PQO03_04050.
(8) Adenosine-GDP-cobinamide + alpha-Ribazole <=> Cobamide coenzyme. Cobamide coenzyme + GMP <=> Adenosine-GDP-cobinamide + alpha-Ribazole (R05223, EC 2.7.8.26). Catalysed by adenosylcobinamide-GDP ribazoletransferase: PQO03_04065.

Reaction sequence 45 (genes listed for only part of it):
(1) D-Glyceraldehyde 3-phosphate + Pyruvate <=> 1-Deoxy-D-xylulose 5-phosphate. Pyruvate + D-Glyceraldehyde 3-phosphate <=> 1-Deoxy-D-xylulose 5-phosphate + CO2 (R05636, EC 2.2.1.7). Catalysed by 1-deoxy-D-xylulose-5-phosphate synthase: dxs (PQO03_19130).
(2) 1-Deoxy-D-xylulose 5-phosphate <=> 2-C-Methyl-D-erythritol 4-phosphate. 2-C-Methyl-D-erythritol 4-phosphate + NADP+ <=> 1-Deoxy-D-xylulose 5-phosphate + NADPH + H+ (R05688, EC 1.1.1.267). Catalysed by 1-deoxy-D-xylulose-5-phosphate reductoisomerase: dxr (PQO03_14820).
(3) 2-C-Methyl-D-erythritol 4-phosphate <=> 4-(Cytidine 5'-diphospho)-2-C-methyl-D-erythritol. 2-C-Methyl-D-erythritol 4-phosphate + CTP <=> 4-(Cytidine 5'-diphospho)-2-C-methyl-D-erythritol + Diphosphate (R05633, EC 2.7.7.60). Catalysed by 2-C-methyl-D-erythritol 4-phosphate cytidylyltransferase: PQO03_11195.
(4) 4-(Cytidine 5'-diphospho)-2-C-methyl-D-erythritol <=> 2-Phospho-4-(cytidine 5'-diphospho)-2-C-methyl-D-erythritol. 4-(Cytidine 5'-diphospho)-2-C-methyl-D-erythritol + ATP <=> 2-Phospho-4-(cytidine 5'-diphospho)-2-C-methyl-D-erythritol + ADP (R05634, EC 2.7.1.148). Catalysed by 4-diphosphocytidyl-2-C-methyl-D-erythritol kinase: ispE (PQO03_19155).
(5) 2-Phospho-4-(cytidine 5'-diphospho)-2-C-methyl-D-erythritol <=> 2-C-Methyl-D-erythritol 2,4-cyclodiphosphate. 2-Phospho-4-(cytidine 5'-diphospho)-2-C-methyl-D-erythritol <=> 2-C-Methyl-D-erythritol 2,4-cyclodiphosphate + CMP (R05637, EC 4.6.1.12). Catalysed by 2-C-methyl-D-erythritol 2,4-cyclodiphosphate synthase: ispF (PQO03_06835).
(6) 2-C-Methyl-D-erythritol 2,4-cyclodiphosphate <=> 1-Hydroxy-2-methyl-2-butenyl 4-diphosphate. 2-C-Methyl-D-erythritol 2,4-cyclodiphosphate + 2 Reduced ferredoxin <=> 1-Hydroxy-2-methyl-2-butenyl 4-diphosphate + H2O + 2 Oxidized ferredoxin (R08689, EC 1.17.7.1). Catalysed by (E)-4-hydroxy-3-methylbut-2-enyl-diphosphate synthase: ispG (PQO03_01170). Alternatively: 1-Hydroxy-2-methyl-2-butenyl 4-diphosphate + H2O + Oxidized flavodoxin <=> 2-C-Methyl-D-erythritol 2,4-cyclodiphosphate + Reduced flavodoxin (R10859, EC 1.17.7.3). Catalysed by (E)-4-hydroxy-3-methylbut-2-enyl-diphosphate synthase: ispG.
(7) 1-Hydroxy-2-methyl-2-butenyl 4-diphosphate <=> Isopentenyl diphosphate. 1-Hydroxy-2-methyl-2-butenyl 4-diphosphate + 2 Reduced ferredoxin + 2 H+ <=> Isopentenyl diphosphate + 2 Oxidized ferredoxin + H2O (R05884, EC 1.17.7.4). Catalysed by 4-hydroxy-3-methylbut-2-en-1-yl diphosphate reductase: ispH (PQO03_19145).
(8) Isopentenyl diphosphate <=> Dimethylallyl diphosphate. Reaction R01123.

Reaction sequence 46 (genes listed for only part of it):
(1) Sulfur-carrier protein <=> Adenylyl-[sulfur-carrier protein]. Reaction R07459.
(2) Adenylyl-[sulfur-carrier protein] <=> Thiocarboxy-[sulfur-carrier protein]. [Enzyme]-S-sulfanylcysteine + Adenylyl-[sulfur-carrier protein] + Reduced acceptor <=> AMP + Thiocarboxy-[sulfur-carrier protein] + [Enzyme]-cysteine + Acceptor (R07461, EC 2.8.1.4). Catalysed by tRNA uracil 4-sulfurtransferase: thiI (PQO03_07840).
(3) New starting compound: L-Tyrosine <=> Iminoglycine. L-Tyrosine + S-Adenosyl-L-methionine + Reduced acceptor <=> Iminoglycine + 4-Cresol + 5'-Deoxyadenosine + L-Methionine + Acceptor (R10246, EC 4.1.99.19). Catalysed by 2-iminoacetate synthase: thiH (PQO03_08975).
(4) 1-Deoxy-D-xylulose 5-phosphate + Iminoglycine + Thiocarboxy-[sulfur-carrier protein] <=> 2-[(2R,5Z)-2-Carboxy-4-methylthiazol-5(2H)-ylidene]ethyl phosphate. 1-Deoxy-D-xylulose 5-phosphate + Iminoglycine + Thiocarboxy-[sulfur-carrier protein] <=> 2-[(2R,5Z)-2-Carboxy-4-methylthiazol-5(2H)-ylidene]ethyl phosphate + Sulfur-carrier protein + 2 H2O (R10247, EC 2.8.1.10). Catalysed by thiazole synthase: PQO03_08980.
(5) 2-[(2R,5Z)-2-Carboxy-4-methylthiazol-5(2H)-ylidene]ethyl phosphate <=> 2-(2-Carboxy-4-methylthiazol-5-yl)ethyl phosphate. Reaction R09977.
(6) New starting compound: Aminoimidazole ribotide <=> 4-Amino-2-methyl-5-(phosphooxymethyl)pyrimidine. Aminoimidazole ribotide + S-Adenosyl-L-methionine <=> 4-Amino-2-methyl-5-(phosphooxymethyl)pyrimidine + 5'-Deoxyadenosine + L-Methionine + Formate + CO (R03472, EC 4.1.99.17). Catalysed by phosphomethylpyrimidine synthase: thiC (PQO03_08935).
(7) 4-Amino-2-methyl-5-(phosphooxymethyl)pyrimidine <=> 4-Amino-5-hydroxymethyl-2-methylpyrimidine diphosphate. ATP + 4-Amino-2-methyl-5-(phosphooxymethyl)pyrimidine <=> ADP + 4-Amino-5-hydroxymethyl-2-methylpyrimidine diphosphate (R04509, EC 2.7.4.7). Catalysed by hydroxymethylpyrimidine/phosphomethylpyrimidine kinase: PQO03_06995.
(8) 4-Amino-5-hydroxymethyl-2-methylpyrimidine diphosphate + 2-(2-Carboxy-4-methylthiazol-5-yl)ethyl phosphate <=> Thiamin monophosphate. 4-Amino-5-hydroxymethyl-2-methylpyrimidine diphosphate + 2-(2-Carboxy-4-methylthiazol-5-yl)ethyl phosphate <=> Thiamin monophosphate + Diphosphate + CO2 (R10712, EC 2.5.1.3). Catalysed by thiamine-phosphate pyrophosphorylase: PQO03_16945.
(9) Thiamin monophosphate <=> Thiamin diphosphate. ATP + Thiamin monophosphate <=> ADP + Thiamin diphosphate (R00617, EC 2.7.4.16). Catalysed by thiamine-monophosphate kinase: PQO03_20085.

Reaction sequence 47 (genes listed for only part of it):
(1) Malonyl-[acyl-carrier protein] <=> Malonyl-[acp] methyl ester. S-Adenosyl-L-methionine + Malonyl-[acyl-carrier protein] <=> S-Adenosyl-L-homocysteine + Malonyl-[acp] methyl ester (R09543, EC 2.1.1.197). Catalysed by malonyl-CoA O-methyltransferase: PQO03_04605.
(2) Malonyl-[acp] methyl ester <=> 3-Ketoglutaryl-[acp] methyl ester. Malonyl-[acp] methyl ester + Malonyl-[acyl-carrier protein] <=> 3-Ketoglutaryl-[acp] methyl ester + CO2 + Acyl-carrier protein (R10115, EC 2.3.1.179). Catalysed by 3-oxoacyl-[acyl-carrier-protein] synthase II: PQO03_09150, fabF (PQO03_10200).
(3) 3-Ketoglutaryl-[acp] methyl ester <=> 3-Hydroxyglutaryl-[acp] methyl ester. 3-Ketoglutaryl-[acp] methyl ester + NADPH + H+ <=> 3-Hydroxyglutaryl-[acp] methyl ester + NADP+ (R10116, EC 1.1.1.100). Catalysed by 3-oxoacyl-[acyl-carrier protein] reductase: PQO03_08225, fabG (PQO03_10190), fabG (PQO03_18410).
(4) 3-Hydroxyglutaryl-[acp] methyl ester <=> Enoylglutaryl-[acp] methyl ester. Reaction R10117.
(5) Enoylglutaryl-[acp] methyl ester <=> Glutaryl-[acp] methyl ester. Enoylglutaryl-[acp] methyl ester + NADPH + H+ <=> Glutaryl-[acp] methyl ester + NADP+ (R10118, EC 1.3.1.10). Catalysed by enoyl-[acyl-carrier protein] reductase I: PQO03_06285, PQO03_07110.
(6) Glutaryl-[acp] methyl ester <=> 3-Ketopimeloyl-[acp] methyl ester. Glutaryl-[acp] methyl ester + Malonyl-[acyl-carrier protein] <=> 3-Ketopimeloyl-[acp] methyl ester + CO2 + Acyl-carrier protein (R10119, EC 2.3.1.179). Catalysed by 3-oxoacyl-[acyl-carrier-protein] synthase II: PQO03_09150, fabF.
(7) 3-Ketopimeloyl-[acp] methyl ester <=> 3-Hydroxypimeloyl-[acp] methyl ester. 3-Ketopimeloyl-[acp] methyl ester + NADPH + H+ <=> 3-Hydroxypimeloyl-[acp] methyl ester + NADP+ (R10120, EC 1.1.1.100). Catalysed by 3-oxoacyl-[acyl-carrier protein] reductase: PQO03_08225, fabG.
(8) 3-Hydroxypimeloyl-[acp] methyl ester <=> Enoylpimeloyl-[acp] methyl ester. Reaction R10121.
(9) Enoylpimeloyl-[acp] methyl ester <=> Pimeloyl-[acyl-carrier protein] methyl ester. Enoylpimeloyl-[acp] methyl ester + NADPH + H+ <=> Pimeloyl-[acyl-carrier protein] methyl ester + NADP+ (R10122, EC 1.3.1.10). Catalysed by enoyl-[acyl-carrier protein] reductase I: PQO03_06285, PQO03_07110.
(10) Pimeloyl-[acyl-carrier protein] methyl ester <=> Pimeloyl-[acyl-carrier protein]. Reaction R09725.

Reaction sequence 48 (genes listed for only part of it):
(1) Glycine <=> L-Serine. 5,10-Methylenetetrahydrofolate + Glycine + H2O <=> Tetrahydrofolate + L-Serine (R00945, EC 2.1.2.1). Catalysed by glycine hydroxymethyltransferase: PQO03_19085.
(2) L-Serine <=> Hydroxypyruvate. Reaction R00588.
(3) Hydroxypyruvate <=> D-Glycerate. D-Glycerate + NAD+ <=> Hydroxypyruvate + NADH + H+ (R01388, EC 1.1.1.29). Catalysed by glycerate dehydrogenase: PQO03_06305.
(4) D-Glycerate <=> 2-Phospho-D-glycerate. D-Glycerate + ATP <=> 2-Phospho-D-glycerate + ADP (R08572, EC 2.7.1.165). Catalysed by glycerate 2-kinase: PQO03_14595.
(5) 2-Phospho-D-glycerate <=> Phosphoenolpyruvate. Reaction R00658 (eno), as in step 5 of reaction sequence 12.
(6) Phosphoenolpyruvate <=> Oxaloacetate. Reaction R00345 (ppc), as in step 3 of reaction sequence 38.
(7) Oxaloacetate <=> (S)-Malate. Reaction R00342 (PQO03_19150), as in step 7 of reaction sequence 11.
(8) (S)-Malate <=> L-Malyl-CoA. Reaction R01256.
(9) L-Malyl-CoA <=> Glyoxylate. Reaction R00473.
(10) Glyoxylate <=> Glycine. Reaction R00588.

Reaction sequence 49:
(1) L-Glutamine <=> Carbamoyl phosphate. Reaction R00575 (carB, carA), as in step 2 of reaction sequence 13.
(2) Carbamoyl phosphate <=> N-Carbamoyl-L-aspartate. Carbamoyl phosphate + L-Aspartate <=> Orthophosphate + N-Carbamoyl-L-aspartate (R01397, EC 2.1.3.2). Catalysed by aspartate carbamoyltransferase catalytic subunit: PQO03_15120.
(3) N-Carbamoyl-L-aspartate <=> (S)-Dihydroorotate. (S)-Dihydroorotate + H2O <=> N-Carbamoyl-L-aspartate (R01993, EC 3.5.2.3). Catalysed by dihydroorotase: PQO03_13640.
(4) (S)-Dihydroorotate <=> Orotate. (S)-Dihydroorotate + Quinone <=> Orotate + Hydroquinone (R01868, EC 1.3.5.2). Catalysed by dihydroorotate dehydrogenase: PQO03_08305.
(5) Orotate + 5-Phospho-alpha-D-ribose 1-diphosphate <=> Orotidine 5'-phosphate. Orotidine 5'-phosphate + Diphosphate <=> Orotate + 5-Phospho-alpha-D-ribose 1-diphosphate (R01870, EC 2.4.2.10). Catalysed by orotate phosphoribosyltransferase: pyrE (PQO03_19420).
(6) Orotidine 5'-phosphate <=> UMP. Orotidine 5'-phosphate <=> UMP + CO2 (R00965, EC 4.1.1.23). Catalysed by orotidine-5'-phosphate decarboxylase: pyrF (PQO03_01990).

Reaction sequence 50 (genes listed for only part of it):
(1) D-Erythrose 4-phosphate <=> 4-Phospho-D-erythronate. Reaction R01825.
(2) 4-Phospho-D-erythronate <=> 2-Oxo-3-hydroxy-4-phosphobutanoate. 4-Phospho-D-erythronate + NAD+ <=> 2-Oxo-3-hydroxy-4-phosphobutanoate + NADH + H+ (R04210, EC 1.1.1.290). Catalysed by erythronate-4-phosphate dehydrogenase: PQO03_11225.
(3) 2-Oxo-3-hydroxy-4-phosphobutanoate <=> O-Phospho-4-hydroxy-L-threonine. O-Phospho-4-hydroxy-L-threonine + 2-Oxoglutarate <=> 2-Oxo-3-hydroxy-4-phosphobutanoate + L-Glutamate (R05085, EC 2.6.1.52). Catalysed by phosphoserine aminotransferase: PQO03_04080.
(4) O-Phospho-4-hydroxy-L-threonine <=> 2-Amino-3-oxo-4-phosphonooxybutyrate. O-Phospho-4-hydroxy-L-threonine + NAD+ <=> 2-Amino-3-oxo-4-phosphonooxybutyrate + NADH + H+ (R05681, EC 1.1.1.262). Catalysed by 4-hydroxythreonine-4-phosphate dehydrogenase: pdxA (PQO03_05370).
(5) 2-Amino-3-oxo-4-phosphonooxybutyrate <=> 3-Amino-2-oxopropyl phosphate. 2-Amino-3-oxo-4-phosphonooxybutyrate <=> 3-Amino-2-oxopropyl phosphate + CO2 (R07406, EC 1.1.1.262). Catalysed by 4-hydroxythreonine-4-phosphate dehydrogenase: pdxA.
(6) 3-Amino-2-oxopropyl phosphate <=> Pyridoxine phosphate. 3-Amino-2-oxopropyl phosphate + 1-Deoxy-D-xylulose 5-phosphate <=> Pyridoxine phosphate + Orthophosphate + 2 H2O (R05838, EC 2.6.99.2). Catalysed by pyridoxine 5-phosphate synthase: PQO03_03715.
(7) Pyridoxine phosphate <=> Pyridoxal phosphate. Pyridoxine phosphate + Oxygen <=> Hydrogen peroxide + Pyridoxal phosphate (R00278, EC 1.4.3.5). Catalysed by pyridoxamine 5'-phosphate oxidase: pdxH (PQO03_12910), PQO03_13095.

Reaction sequence 51 (genes listed for only part of it):
(1) UDP <=> dUDP. Reaction R02018 (nrdA, nrdB), as in step 7 of reaction sequence 6.
(2) dUDP <=> dUTP. Reaction R02331 (ndk), as in step 8 of reaction sequence 6.
(3) dUTP <=> dUMP. Reaction R02100.
(4) dUMP <=> dTMP. dUMP + 5,10-Methylenetetrahydrofolate <=> Dihydrofolate + dTMP (R02101, EC 2.1.1.45). Catalysed by thymidylate synthase: PQO03_01815.
(5) dTMP <=> dTDP. ATP + dTMP <=> ADP + dTDP (R02094, EC 2.7.4.9). Catalysed by dTMP kinase: tmk (PQO03_14670).
(6) dTDP <=> dTTP. ATP + dTDP <=> ADP + dTTP (R02093, EC 2.7.4.6). Catalysed by nucleoside-diphosphate kinase: ndk.

Reaction sequence 52 (genes listed for only part of it):
(1) L-Valine <=> 3-Methyl-2-oxobutanoic acid. Reaction R01214 (PQO03_02325), as in step 5 of reaction sequence 3.
(2) 3-Methyl-2-oxobutanoic acid <=> 2-Dehydropantoate. 5,10-Methylenetetrahydrofolate + 3-Methyl-2-oxobutanoic acid + H2O <=> Tetrahydrofolate + 2-Dehydropantoate (R01226, EC 2.1.2.11). Catalysed by 3-methyl-2-oxobutanoate hydroxymethyltransferase: panB (PQO03_02585).
(3) 2-Dehydropantoate <=> (R)-Pantoate. Reaction R02472.
(4) New starting compound: L-Aspartate <=> beta-Alanine. L-Aspartate <=> beta-Alanine + CO2 (R00489, EC 4.1.1.11). Catalysed by aspartate 1-decarboxylase: PQO03_02360.
(5) (R)-Pantoate + beta-Alanine <=> Pantothenate. ATP + (R)-Pantoate + beta-Alanine <=> AMP + Diphosphate + Pantothenate (R02473, EC 6.3.2.1). Catalysed by pantoate--beta-alanine ligase: panC (PQO03_02590).

Reaction sequence 53:
(1) Nitrate <=> Nitrite. Reaction R00798 (PQO03_11045), as in step 1 of reaction sequence 24. Alternatively: 2 Ferrocytochrome + Nitrate <=> 2 Ferricytochrome + Nitrite + H2O (R03071, EC 1.9.6.1). Catalysed by nitrate reductase (cytochrome): PQO03_11045.
(2) Nitrite <=> Ammonia. Reaction R00787 (nirB), as in step 2 of reaction sequence 24. Alternatively: Ammonia + 2 H2O + 6 Ferricytochrome c <=> Nitrite + 6 Ferrocytochrome c + 6 H+ (R05712, EC 1.7.2.2). Catalysed by nitrite reductase (cytochrome c-552): nrfA (PQO03_19945); cytochrome c nitrite reductase small subunit: nrfH (PQO03_19950).

Reaction sequence 54 (genes listed for only part of it):
(1) GTP <=> (8S)-3',8-Cyclo-7,8-dihydroguanosine 5'-triphosphate. GTP + S-Adenosyl-L-methionine + Reduced acceptor <=> (8S)-3',8-Cyclo-7,8-dihydroguanosine 5'-triphosphate + 5'-Deoxyadenosine + L-Methionine + Acceptor (R09394, EC 4.1.99.22). Catalysed by GTP 3',8-cyclase: moaA (PQO03_11105).
(2) (8S)-3',8-Cyclo-7,8-dihydroguanosine 5'-triphosphate <=> Precursor Z. (8S)-3',8-Cyclo-7,8-dihydroguanosine 5'-triphosphate + H2O <=> Precursor Z + Diphosphate (R11372, EC 4.6.1.17). Catalysed by cyclic pyranopterin monophosphate synthase: moaC (PQO03_09725).
(3) Precursor Z <=> Molybdopterin. Precursor Z + 2 Thiocarboxy-[sulfur-carrier protein] <=> Molybdopterin + 2 Sulfur-carrier protein (R09395, EC 2.8.1.12). Catalysed by molybdopterin synthase catalytic subunit: PQO03_09720.
(4) Molybdopterin <=> Adenylated molybdopterin. Reaction R09726.
(5) Adenylated molybdopterin <=> Molybdoenzyme molybdenum cofactor. Adenylated molybdopterin + Molybdate <=> Molybdoenzyme molybdenum cofactor + AMP + H2O (R09735, EC 2.10.1.1). Catalysed by molybdopterin molybdotransferase: PQO03_11100.

Reaction sequence 55 (genes listed for only part of it):
(1) Chorismate <=> 3-[(1-Carboxyvinyl)oxy]benzoate. Chorismate <=> 3-[(1-Carboxyvinyl)oxy]benzoate + H2O (R10666, EC 4.2.1.151). Catalysed by chorismate dehydratase: PQO03_13270.
(2) 3-[(1-Carboxyvinyl)oxy]benzoate <=> 6-Amino-6-deoxyfutalosine. S-Adenosyl-L-methionine + 3-[(1-Carboxyvinyl)oxy]benzoate + H2O <=> 6-Amino-6-deoxyfutalosine + L-Methionine + HCO3- (R10667, EC 2.5.1.120). Catalysed by aminodeoxyfutalosine synthase: mqnE (PQO03_21410).
(3) 6-Amino-6-deoxyfutalosine <=> Dehypoxanthine futalosine. Reaction R10668.
(4) Dehypoxanthine futalosine <=> Cyclic dehypoxanthine futalosine. Dehypoxanthine futalosine + S-Adenosyl-L-methionine <=> Cyclic dehypoxanthine futalosine + 5'-Deoxyadenosine + L-Methionine (R08588, EC 1.21.98.1). Catalysed by cyclic dehypoxanthinyl futalosine synthase: mqnC (PQO03_06480).
(5) Cyclic dehypoxanthine futalosine <=> 1,4-Dihydroxy-6-naphthoate. Cyclic dehypoxanthine futalosine <=> 1,4-Dihydroxy-6-naphthoate + Glycerone (R08589, EC 4.1.99.29). Catalysed by 5,8-dihydroxy-2-naphthoate synthase: PQO03_03275.

Reaction sequence 56 (genes listed for only part of it):
(1) AMP <=> IMP. Reaction R00181.
(2) IMP <=> Inosine. IMP + H2O <=> Inosine + Orthophosphate (R01126, EC 3.1.3.5). Catalysed by 5'-nucleotidase: PQO03_19355; 5'-nucleotidase: PQO03_16840; 5'/3'-nucleotidase: surE (PQO03_19665).
(3) From the substrate of step 1: AMP <=> Adenosine. AMP + H2O <=> Adenosine + Orthophosphate (R00183, EC 3.1.3.5). Catalysed by 5'-nucleotidase: PQO03_19355; 5'-nucleotidase: PQO03_16840; 5'/3'-nucleotidase: surE.
(4) Adenosine <=> Inosine. Adenosine + H2O <=> Inosine + Ammonia (R01560, EC 3.5.4.4). Catalysed by adenosine deaminase: PQO03_02245.
(5) Inosine <=> Hypoxanthine. Inosine + Orthophosphate <=> Hypoxanthine + alpha-D-Ribose 1-phosphate (R01863, EC 2.4.2.1). Catalysed by purine/pyrimidine-nucleoside phosphorylase: PQO03_18340.
(6) Hypoxanthine <=> Xanthine. Reaction R01768 or R01769.
(7) Xanthine <=> Urate. Reaction R02103 or R02107.

Reaction sequence 57 (genes listed for only part of it):
(1) D-Fructose 6-phosphate <=> D-Mannose 6-phosphate. Reaction R00772.
(2) D-Mannose 6-phosphate <=> D-Mannose 1-phosphate (R01818, EC 5.4.2.8). Catalysed by phosphomannomutase: PQO03_10235, PQO03_14370, PQO03_17305.
(3) D-Mannose 1-phosphate <=> GDP-mannose. GTP + D-Mannose 1-phosphate <=> Diphosphate + GDP-mannose (R00885, EC 2.7.7.13). Catalysed by mannose-1-phosphate guanylyltransferase: PQO03_09690, PQO03_10240.
(4) GDP-mannose <=> GDP-4-dehydro-6-deoxy-D-mannose. Reaction R00888 (gmd), as in step 1 of reaction sequence 35.
(5) GDP-4-dehydro-6-deoxy-D-mannose <=> GDP-4-amino-4,6-dideoxy-alpha-D-mannose. GDP-4-amino-4,6-dideoxy-alpha-D-mannose + 2-Oxoglutarate <=> GDP-4-dehydro-6-deoxy-D-mannose + L-Glutamate (R10460, EC 2.6.1.102). Catalysed by perosamine synthetase: PQO03_09610.

Reaction sequence 58:
(1) Chorismate <=> Prephenate (R01715, EC 5.4.99.5). Catalysed by chorismate mutase / prephenate dehydratase: pheA (PQO03_21105).
(2) Prephenate <=> 3-(4-Hydroxyphenyl)pyruvate. Prephenate + NAD+ <=> 3-(4-Hydroxyphenyl)pyruvate + CO2 + NADH + H+ (R01728, EC 1.3.1.12). Catalysed by prephenate dehydrogenase: PQO03_19135.
(3) 3-(4-Hydroxyphenyl)pyruvate <=> L-Tyrosine. L-Tyrosine + 2-Oxoglutarate <=> 3-(4-Hydroxyphenyl)pyruvate + L-Glutamate (R00734, EC 2.6.1.9). Catalysed by histidinol-phosphate aminotransferase: hisC.

Reaction sequence 59:
(1) Dimethylallyl diphosphate + Isopentenyl diphosphate <=> Geranyl diphosphate. Dimethylallyl diphosphate + Isopentenyl diphosphate <=> Diphosphate + Geranyl diphosphate (R01658, EC 2.5.1.1). Catalysed by geranylgeranyl diphosphate synthase, type I: PQO03_14735.
(2) Geranyl diphosphate + Isopentenyl diphosphate <=> trans,trans-Farnesyl diphosphate. Geranyl diphosphate + Isopentenyl diphosphate <=> Diphosphate + trans,trans-Farnesyl diphosphate (R02003, EC 2.5.1.10). Catalysed by geranylgeranyl diphosphate synthase, type I: PQO03_14735.
(3) trans,trans-Farnesyl diphosphate + Isopentenyl diphosphate <=> Geranylgeranyl diphosphate. trans,trans-Farnesyl diphosphate + Isopentenyl diphosphate <=> Diphosphate + Geranylgeranyl diphosphate (R02061, EC 2.5.1.29). Catalysed by geranylgeranyl diphosphate synthase, type I: PQO03_14735.

Reaction sequence 60 (genes listed for only part of it):
(1) L-Methionine <=> S-Adenosyl-L-methionine. Orthophosphate + Diphosphate + S-Adenosyl-L-methionine <=> ATP + L-Methionine + H2O (R00177, EC 2.5.1.6). Catalysed by S-adenosylmethionine synthetase: metK (PQO03_19965).
(2) S-Adenosyl-L-methionine <=> S-Adenosyl-L-homocysteine. S-Adenosyl-L-methionine + DNA cytosine <=> S-Adenosyl-L-homocysteine + 5-Methylcytosine in DNA (R04858, EC 2.1.1.37). Catalysed by DNA (cytosine-5)-methyltransferase 1: dcm (PQO03_17050).
(3) S-Adenosyl-L-homocysteine <=> L-Homocysteine. S-Adenosyl-L-homocysteine + H2O <=> Adenosine + L-Homocysteine (R00192, EC 3.13.2.1). Catalysed by adenosylhomocysteinase: ahcY (PQO03_19955).
(4) L-Serine + L-Homocysteine <=> L-Cystathionine. Reaction R01290.

Reaction sequence 61 (genes listed for only part of it):
(1) D-Ribulose 5-phosphate <=> D-Arabinose 5-phosphate. D-Arabinose 5-phosphate <=> D-Ribulose 5-phosphate (R01530, EC 5.3.1.13). Catalysed by arabinose-5-phosphate isomerase: PQO03_15645.
(2) D-Arabinose 5-phosphate <=> 3-Deoxy-D-manno-octulosonate 8-phosphate. 3-Deoxy-D-manno-octulosonate 8-phosphate + Orthophosphate <=> Phosphoenolpyruvate + D-Arabinose 5-phosphate + H2O (R03254, EC 2.5.1.55). Catalysed by 2-dehydro-3-deoxyphosphooctonate aldolase (KDO 8-P synthase): kdsA (PQO03_21620).
(3) 3-Deoxy-D-manno-octulosonate 8-phosphate <=> 3-Deoxy-D-manno-octulosonate. Reaction R03350.
(4) 3-Deoxy-D-manno-octulosonate <=> CMP-3-deoxy-D-manno-octulosonate. CTP + 3-Deoxy-D-manno-octulosonate <=> Diphosphate + CMP-3-deoxy-D-manno-octulosonate (R03351, EC 2.7.7.38). Catalysed by 3-deoxy-manno-octulosonate cytidylyltransferase (CMP-KDO synthetase): kdsB (PQO03_17275).

Reaction sequence 62 (genes listed for only part of it):
(1) Tetrahydrofolate <=> 5,10-Methylenetetrahydrofolate. Reaction R00945 (PQO03_19085), as in step 1 of reaction sequence 48.
(2) 5,10-Methylenetetrahydrofolate <=> 5,10-Methenyltetrahydrofolate. 5,10-Methylenetetrahydrofolate + NADP+ <=> 5,10-Methenyltetrahydrofolate + NADPH (R01220, EC 1.5.1.5). Catalysed by methylenetetrahydrofolate dehydrogenase (NADP+) / methenyltetrahydrofolate cyclohydrolase: folD (PQO03_11115).
(3) 5,10-Methenyltetrahydrofolate <=> 10-Formyltetrahydrofolate. 5,10-Methenyltetrahydrofolate + H2O <=> 10-Formyltetrahydrofolate + H+ (R01655, EC 3.5.4.9). Catalysed by methylenetetrahydrofolate dehydrogenase (NADP+) / methenyltetrahydrofolate cyclohydrolase: folD.
(4) 10-Formyltetrahydrofolate <=> Tetrahydrofolate. Reaction R00943.

Reaction sequence 63 (genes listed for only part of it):
(1) Pimeloyl-[acyl-carrier protein] <=> 8-Amino-7-oxononanoate. Reaction R10124.
(2) New starting compound: Pimeloyl-CoA <=> 8-Amino-7-oxononanoate. Reaction R03210.
(3) 8-Amino-7-oxononanoate <=> 7,8-Diaminononanoate. S-Adenosyl-L-methionine + 8-Amino-7-oxononanoate <=> S-Adenosyl-4-methylthio-2-oxobutanoate + 7,8-Diaminononanoate (R03231, EC 2.6.1.62). Catalysed by adenosylmethionine---8-amino-7-oxononanoate aminotransferase: bioA (PQO03_01900).
(4) 7,8-Diaminononanoate <=> Dethiobiotin. ATP + 7,8-Diaminononanoate + CO2 <=> ADP + Orthophosphate + Dethiobiotin (R03182, EC 6.3.3.3). Catalysed by dethiobiotin synthetase: bioD (PQO03_10805).
(5) Dethiobiotin <=> Biotin. Dethiobiotin + Sulfur donor + 2 S-Adenosyl-L-methionine + 2 e- + 2 H+ <=> Biotin + 2 L-Methionine + 2 5'-Deoxyadenosine (R01078, EC 2.8.1.6). Catalysed by biotin synthase: bioB (PQO03_15335).

This pathway is Metabolic pathways - Lentisphaera profundi.
KEGG pathway lpro01100
